Steroid biosynthesis in Saccharomyces cerevisiae S288C
Subsystem of The Consensus Genome-Scale Metabolic Model of Yeast (hongzhonglu/digital_cell_course), a genome-scale metabolic model of Saccharomyces cerevisiae S288C. It holds 21 reactions and 16 genes.

1. acyl-CoA:sterol acyltransferase (oleoyl-CoA:ergosterol), ER membrane (r_0127), EC 2.3.1.26
   oleoyl-CoA + ergosterol -> CoA + ergosteryl oleate  (endoplasmic reticulum membrane)
   Genes: ARE1 [YCR048W] or ARE2 [YNR019W]
   Evidence: PMID 10672016
   MetaNetX MNXR119161
   Note: rxnDirection curated (PR #227)

2. C-s24 sterol reductase (r_0244), EC 1.3.1.71
   ergosta-5,7,22,24(28)-tetraen-3beta-ol + H+ + NADPH -> ergosterol + NADP(+)  (endoplasmic reticulum)
   Genes: ERG4 [YGL012W]
   KEGG R05641; MetaNetX MNXR96407

3. lanosterol synthase (r_0698), EC 5.4.99.7
   (S)-2,3-epoxysqualene -> lanosterol  (cytoplasm)
   Genes: ERG7 [YHR072W]
   KEGG R03199; MetaNetX MNXR101117

4. cytochrome P450 lanosterol 14-alpha-demethylase (NADP) (r_0317), EC 1.14.13.70, 1.6.2.4
   2 H+ + lanosterol + 3 NADPH + 3 oxygen -> 4,4-dimethyl-5alpha-cholesta-8,14,24-trien-3beta-ol + formate + 4 H2O + 3 NADP(+)  (cytoplasm)
   Genes: ERG11 [YHR007C] and NCP1 [YHR042W]
   Evidence: PMID 10622712
   KEGG R05640; MetaNetX MNXR109729

5. C-14 sterol reductase (r_0231), EC 1.3.1.70
   4,4-dimethyl-5alpha-cholesta-8,14,24-trien-3beta-ol + H+ + NADPH -> 14-demethyllanosterol + NADP(+)  (cytoplasm)
   Genes: ERG24 [YNL280C]
   KEGG R05639; MetaNetX MNXR109728

6. C-4 sterol methyl oxidase (4,4-dimethylzymosterol) (r_0241), EC 1.14.13.72
   14-demethyllanosterol [cytoplasm] + 5 H+ [cytoplasm] + 3 oxygen [cytoplasm] + 6 Ferrocytochrome b5 [endoplasmic reticulum membrane] -> 4beta-methylzymosterol-4alpha-carboxylic acid [cytoplasm] + 4 H2O [cytoplasm] + 6 Ferricytochrome b5 [endoplasmic reticulum membrane]
   Genes: ERG25 [YGR060W]
   KEGG R07509; MetaNetX MNXR111130
   Note: model.S(601,217) curated (PR #222)

7. C-3 sterol dehydrogenase (4-methylzymosterol) (r_0235), EC 1.1.1.170
   4beta-methylzymosterol-4alpha-carboxylic acid + NAD -> 3-dehydro-4-methylzymosterol + CO2 + NADH  (cytoplasm)
   Genes: ERG26 [YGL001C]
   MetaNetX MNXR128630
   Note: model.S(601,211) curated (PR #222)

8. C-3 sterol keto reductase (4-methylzymosterol) (r_0236), EC 1.1.1.270
   3-dehydro-4-methylzymosterol + H+ + NADPH -> 4alpha-methylzymosterol + NADP(+)  (cytoplasm)
   Genes: ERG27 [YLR100W]
   KEGG R07495; MetaNetX MNXR111123

9. C-4 methyl sterol oxidase (r_0238), EC 1.14.13.72
   4alpha-methylzymosterol + H+ + NADPH + oxygen -> H2O + NADP(+) + zymosterol intermediate 1a  (cytoplasm)
   Genes: ERG25 [YGR060W]
   MetaNetX MNXR128521

10. C-3 sterol dehydrogenase (r_0234), EC 1.1.1.170
   NADP(+) + zymosterol intermediate 1c -> CO2 + NADPH + zymosterol intermediate 2  (cytoplasm)
   Genes: ERG26 [YGL001C]
   Evidence: PMID 22194828
   Note: model.S(601,210) curated (PR #222)

11. C-3 sterol keto reductase (zymosterol) (r_0237), EC 1.1.1.270
   H+ + NADPH + zymosterol intermediate 2 -> NADP(+) + zymosterol  (cytoplasm)
   Genes: ERG27 [YLR100W]
   MetaNetX MNXR123719

12. S-adenosyl-methionine delta-24-sterol-c-methyltransferase (r_0986), EC 2.1.1.41
   S-adenosyl-L-methionine + zymosterol -> fecosterol + H+ + S-adenosyl-L-homocysteine  (cytoplasm)
   Genes: ERG6 [YML008C]
   KEGG R04427; MetaNetX MNXR104270

13. C-8 sterol isomerase (r_0243), EC 5.-.-.-
   fecosterol -> episterol  (cytoplasm)
   Genes: ERG2 [YMR202W]
   KEGG R07497; MetaNetX MNXR96432

14. C-5 sterol desaturase (r_0242), EC 1.14.19.20
   episterol + H+ + NADPH + oxygen -> ergosta-5,7,24(28)-trien-3beta-ol + 2 H2O + NADP(+)  (cytoplasm)
   Genes: ERG3 [YLR056W]
   MetaNetX MNXR126641

15. C-22 sterol desaturase (NADP) (r_0233), EC 1.14.19.41
   ergosta-5,7,24(28)-trien-3beta-ol + H+ + NADPH + oxygen -> ergosta-5,7,22,24(28)-tetraen-3beta-ol + 2 H2O + NADP(+)  (cytoplasm)
   Genes: ERG5 [YMR015C]
   KEGG R07506; MetaNetX MNXR123636

16. cholestenol delta-isomerase, lumped reaction (r_1682)
   oxygen + S-adenosyl-L-methionine + zymosterol -> ergosta-5,7,22,24(28)-tetraen-3beta-ol + H+ + 2 H2O + S-adenosyl-L-homocysteine  (cytoplasm)
   MetaNetX MNXR96688

17. C-4 methyl sterol oxidase (r_0239), EC 1.14.13.72
   H+ + NADPH + oxygen + zymosterol intermediate 1a -> 2 H2O + NADP(+) + zymosterol intermediate 1b  (cytoplasm)
   Genes: ERG25 [YGR060W]
   MetaNetX MNXR128522

18. C-4 methyl sterol oxidase (r_0240), EC 1.14.13.72
   NADPH + oxygen + zymosterol intermediate 1b -> H2O + NADP(+) + zymosterol intermediate 1c  (cytoplasm)
   Genes: ERG25 [YGR060W]
   Evidence: PMID 22194828
   Note: model.S(601,216) curated (PR #222)

19. squalene epoxidase (NAD) (r_1010), EC 1.14.14.17
   H+ + NADH + oxygen + squalene -> (S)-2,3-epoxysqualene + H2O + NAD  (endoplasmic reticulum)
   Genes: ERG1 [YGR175C]
   Evidence: PMID 10622712
   MetaNetX MNXR104528

20. squalene epoxidase (NADP) (r_1011), EC 1.14.14.17
   H+ + NADPH + oxygen + squalene -> (S)-2,3-epoxysqualene + H2O + NADP(+)  (endoplasmic reticulum)
   Genes: ERG1 [YGR175C]
   Evidence: PMID 10622712
   KEGG R02874; MetaNetX MNXR104447

21. squalene synthase (r_1012), EC 2.5.1.21
   2 farnesyl diphosphate + H+ + NADPH -> 2 diphosphate + NADP(+) + squalene  (cytoplasm)
   Genes: ERG9 [YHR190W]
   KEGG R06223; MetaNetX MNXR104529

Genes: ARE1, ARE2, ERG24, ERG5, ERG26, ERG27, ERG25, ERG3, ERG2, ERG4, ERG11, NCP1, ERG7, ERG6, ERG1, ERG9